One subsystem of Path2Models BMID000000142160, a genome-scale metabolic model of Clostridium difficile BI1: 25 reactions and 33 genes.
The model assigns no subsystems; reactions are grouped by the KEGG pathway of their KEGG reaction, so a group may be only a fragment of its pathway. Arrows are two-way because the pipeline did not curate directions.

reaction | equation | compartment | EC | gene rule | PMID
alpha-D-Glucose 6-phosphate ketol-isomerase | beta-D-fructofuranose 6-phosphate(2-) <-> alpha-D-glucose 6-phosphate(2-) | intracellular | 5.3.1.9 | CDBI1_16105 | -
alpha-D-Glucose 1-phosphate 1,6-phosphomutase | alpha-D-glucose 6-phosphate(2-) <-> alpha-D-glucose 1-phosphate(2-) | intracellular | 5.4.2.10, 5.4.2.2, 5.4.2.5, 5.4.2.6, 5.4.2.8 | CDBI1_07750 or CDBI1_13550 | -
UTP:alpha-D-glucose-1-phosphate uridylyltransferase | H(+) + diphosphate(3-) + UDP-D-glucose(2-) <-> H(+) + UTP (3-) + alpha-D-glucose 1-phosphate(2-) | intracellular | 2.7.7.9 | CDBI1_13220 or CDBI1_17065 | -
ATP:alpha-D-glucose-1-phosphate adenylyltransferase | H(+) + ATP + alpha-D-glucose 1-phosphate(2-) <-> diphosphate(3-) + ADP-D-glucose | intracellular | 2.7.7.27 | CDBI1_04265 or CDBI1_04270 | -
ADP-glucose:1,4-alpha-D-glucan 4-alpha-D-glucosyltransferase | linear maltodextrin + ADP <-> ADP-D-glucose + linear maltodextrin | intracellular | 2.4.1.21 | CDBI1_04275 | -
1,4-alpha-D-Glucan:1,4-alpha-D-glucan 6-alpha-D-(1,4-alpha-D-glucano)-transferase | linear maltodextrin <-> starch | intracellular | 2.4.1.18 | CDBI1_12275 | -
1,4-alpha-D-Glucan:orthophosphate alpha-D-glucosyltransferase | linear maltodextrin + alpha-D-glucose 1-phosphate(2-) <-> starch + phosphate | intracellular | 2.4.1.1 | CDBI1_04280 | -
1,4-alpha-D-Glucan:1,4-alpha-D-glucan 4-alpha-D-glycosyltransferase | maltose <-> D-glucopyranose + linear maltodextrin | intracellular | 2.4.1.25 | CDBI1_02190 | -
alpha,alpha-Trehalose-6-phosphate phosphoglucohydrolase | H2O + alpha,alpha-trehalose 6-phosphate(2-) <-> D-glucopyranose + beta-D-glucose 6-phosphate(2-) | intracellular | 3.2.1.122, 3.2.1.93 | CDBI1_04165 or CDBI1_06145 or CDBI1_12200 or CDBI1_14715 or CDBI1_14905 | -
beta-D-Glucose 1-phosphate 1,6-phosphomutase | beta-D-glucose 1-phosphate(2-) <-> beta-D-glucose 6-phosphate(2-) | intracellular | 5.4.2.6 | CDBI1_10625 or CDBI1_15140 | -
Maltose-6'-phosphate 6-phosphoglucohydrolase | H2O + maltose 6'-phosphate(2-) <-> D-glucopyranose + beta-D-glucose 6-phosphate(2-) | intracellular | 3.2.1.122 | CDBI1_04165 or CDBI1_06145 or CDBI1_12200 or CDBI1_14715 | -
Maltose:phosphate 1-beta-D-glucosyltransferase | maltose + phosphate <-> D-glucopyranose + beta-D-glucose 1-phosphate(2-) | intracellular | 2.4.1.8 | CDBI1_10620 | -
ATP:alpha-D-glucose 6-phosphotransferase | H(+) + alpha-D-glucose 6-phosphate(2-) + ADP <-> ATP + alpha-D-glucose | intracellular | 2.7.1.1, 2.7.1.2 | CDBI1_11955 | -
sucrose alpha-glucohydrolase | sucrose + H2O <-> beta-D-fructofuranose + alpha-D-glucose | intracellular | 3.2.1.20, 3.2.1.21, 3.2.1.22, 3.2.1.26, 3.2.1.48 | CDBI1_02190 or CDBI1_08920 | -
maltose glucohydrolase | maltose + H2O <-> 2 alpha-D-glucose | intracellular | 3.2.1.20 | CDBI1_02190 | -
alpha-D-Glucose 6-phosphate phosphohydrolase | H2O + alpha-D-glucose 6-phosphate(2-) <-> phosphate + alpha-D-glucose | intracellular | 3.1.3.9 | CDBI1_11955 | -
ATP:D-fructose 6-phosphotransferase | H(+) + ADP + beta-D-fructofuranose 6-phosphate(2-) <-> beta-D-fructofuranose + ATP | intracellular | 2.7.1.1, 2.7.1.4 | CDBI1_08925 | -
Sucrose 6-phosphate fructohydrolase | H2O + Sucrose 6-phosphate <-> beta-D-fructofuranose + alpha-D-glucose 6-phosphate(2-) | intracellular | 3.2.1.26, 3.2.1.- | CDBI1_08920 | -
protein-Npi-phospho-L-histidine:sugar phosphotransferase | 2 H(+) + Sucrose 6-phosphate + Protein histidine <-> sucrose + Protein N(pi)-phospho-L-histidine | intracellular | 2.7.1.69 | CDBI1_02195 | -
R02780 | 2 H(+) + alpha,alpha-trehalose 6-phosphate(2-) + Protein histidine <-> alpha,alpha-trehalose + Protein N(pi)-phospho-L-histidine | intracellular | 2.7.1.69 | CDBI1_12215 or CDBI1_14555 or CDBI1_14960 | -
Protein-N(pai)-phosphohistidine:sugar N(pai)-phosphotransferase | 2 H(+) + maltose 6'-phosphate(2-) + Protein histidine <-> maltose + Protein N(pi)-phospho-L-histidine | intracellular | 2.7.1.69 | CDBI1_06135 or CDBI1_12205 or CDBI1_12215 or CDBI1_14555 or CDBI1_14570 or CDBI1_14960 | -
UDP-glucose:NAD+ 6-oxidoreductase | H2O + UDP-D-glucose(2-) + 2 NAD(+) <-> 3 H(+) + 2 NADH(2-) + UDP-alpha-D-glucuronate(3-) | intracellular | 1.1.1.22 | CDBI1_13505 | -
D-xylose xylohydrolase | H2O + 1,4-beta-D-Xylan <-> D-xylose + 1,4-beta-D-Xylan | intracellular | 3.2.1.37 | CDBI1_00180 | -
1,4-(1,3;1,4)-beta-D-Glucan 4-glucanohydrolase | H2O + Cellulose <-> cellobiose + Cellulose | intracellular | 3.2.1.4, 3.2.1.91 | CDBI1_12370 | -
UDP-glucose:glycogen 4-alpha-D-glucosyltransferase | UDP + Cellulose <-> UDP-D-glucose(2-) + Cellulose | intracellular | 2.4.1.12 | CDBI1_12365 | -

Genes: CDBI1_16105, CDBI1_07750, CDBI1_13550, CDBI1_11955, CDBI1_13220, CDBI1_17065, CDBI1_13505, CDBI1_08925, CDBI1_04165, CDBI1_06145, CDBI1_12200, CDBI1_14715, CDBI1_14905, CDBI1_00180, CDBI1_08920, CDBI1_02190, CDBI1_12370, CDBI1_02195, CDBI1_12365, CDBI1_04265, CDBI1_04270, CDBI1_12275, CDBI1_10625, CDBI1_15140, CDBI1_10620, CDBI1_04280, CDBI1_04275, CDBI1_12215, CDBI1_14555, CDBI1_14960, CDBI1_06135, CDBI1_12205, CDBI1_14570

Subsystem: Starch and sucrose metabolism